One subsystem of SRR9275439.asm1 (Gibbons-Lab/2021_microbiome_course_data), a genome-scale metabolic model of an organism or community that the file does not name: 17 reactions and 25 genes.
The model file names no subsystems; reactions are grouped by the subsystem or pathway that their identifiers have in BiGG, VMH, KEGG or MetaCyc, so a group may be only a fragment of its pathway.

1. 3-sulfino-alanine transaminase (irreversible), EC 2.6.1.1
   3-Sulfino-L-alanine + 2-Oxoglutarate + H+ ⇌ 3-Sulfinopyruvate + L-Glutamate  (cytosol)
   Genes: k141_35_47 or k141_40_11

2. Alanyl aminopeptidase (cys-gly), EC 3.4.11.1, 3.4.11.2, 3.4.11.23, 3.4.13.-, 3.4.13.18
   Cys Gly + H2O → L-Cysteine + Glycine  (cytosol)
   Genes: k141_110_167 or k141_13_35 or k141_21_45 or (k141_136_64 and k141_16_28)

3. Cysteine Desulfhydrase, EC 4.4.1.1, 4.4.1.28, 4.4.1.8
   L-Cysteine + H2O → Hydrogen sulfide + Ammonium + Pyruvate  (cytosol)
   Genes: k141_35_130 or k141_35_17 or k141_40_38

4. Cysteine synthase, EC 2.5.1.47, 2.5.1.65
   O-Acetyl-L-serine + Hydrogen sulfide → Acetate + L-Cysteine + H+  (cytosol)
   Genes: k141_117_12 or k141_40_38 or k141_45_29

5. Cysteine desulfurase
   L-Cysteine ⇌ L-Alanine + Sulfur  (cytosol)
   Genes: k141_101_297

6. Cysteine transaminase, EC 2.6.1.1, 2.6.1.3
   2-Oxoglutarate + L-Cysteine → L-Glutamate + Mercaptopyruvate  (cytosol)
   Genes: k141_35_47 or k141_40_11 or k141_66_82

7. Cysteine synthase, EC 2.5.1.47, 2.5.1.65
   O-Acetyl-L-serine + Hydrogen sulfide → Acetate + L-Cysteine + H+  (cytosol)
   Genes: k141_45_29

8. ASPA2
   3-Sulfino-L-alanine + 2-Oxoglutarate + H+ → 3-Sulfinopyruvate + L-Glutamate  (cytosol)
   Genes: k141_40_11

9. Sulfate adenyltransferase, EC 2.7.7.4
   ATP + GTP + H2O + Sulfate → Adenosine 5'-phosphosulfate + GDP + Phosphate + Diphosphate  (cytosol)
   Genes: k141_29_22 and k141_29_23

10. Adenylyl-sulfate kinase, EC 2.7.1.25
   Adenosine 5'-phosphosulfate + ATP → ADP + H+ + 3'-Phosphoadenylyl sulfate  (cytosol)
   Genes: k141_29_22 or k141_29_24 or (k141_29_22 and k141_29_23)

11. Phosphoadenylyl-sulfate reductase (thioredoxin), EC 1.8.4.8
   3'-Phosphoadenylyl sulfate + Reduced thioredoxin → 2 H+ + Adenosine 3',5'-bisphosphate + Sulfite + Oxidized thioredoxin  (cytosol)
   Genes: k141_32_197 or k141_53_72 or k141_62_24

12. 3',5'-bisphosphate nucleotidase, EC 3.1.3.7, 3.1.3.97
   H2O + Adenosine 3',5'-bisphosphate → AMP + Phosphate  (cytosol)
   Genes: k141_29_26

13. Sulfite reductase (NADPH2), EC 1.8.1.2
   5 H+ + 3 NADPH + Sulfite → 3 H2O + Hydrogen sulfide + 3 NADP+  (cytosol)
   Genes: k141_110_75 or k141_111_83

14. Serine O-acetyltransferase, EC 2.3.1.30
   Acetyl-CoA + L-Serine ⇌ O-Acetyl-L-serine + CoA  (cytosol)
   Genes: k141_113_74

15. Cysteine synthase  Thiosulfate, EC 2.5.1.47, 2.5.1.49, 4.2.99.8
   O-Acetyl-L-serine + Reduced thioredoxin + Thiosulfate → Acetate + L-Cysteine + H+ + Sulfite + Oxidized thioredoxin  (cytosol)
   Genes: k141_40_38 or k141_45_29

16. O-acetyl-L-serine sulfhydrylase, EC 2.5.1.47
   O-Acetyl-L-serine + Thiosulfate → Acetate + S-Sulfo-L-cysteine  (cytosol)
   Genes: k141_33_121 or k141_45_29

17. S-sulfo-L-cysteine sulfite lyase
   2 Reduced glutathione + S-Sulfo-L-cysteine → L-Cysteine + Oxidized glutathione + H+ + Sulfite  (cytosol)

Genes: k141_35_47, k141_40_11, k141_29_22, k141_29_24, k141_29_23, k141_40_38, k141_45_29, k141_110_167, k141_13_35, k141_21_45, k141_136_64, k141_16_28, k141_29_26, k141_35_130, k141_35_17, k141_101_297, k141_117_12, k141_66_82, k141_32_197, k141_53_72, k141_62_24, k141_113_74, k141_33_121, k141_110_75, k141_111_83

Subsystem: Cysteine Metabolism